Path2Models BMID000000142603: Histidine metabolism
Organism: Cyanobium gracile (strain ATCC 27147 / PCC 6307)
11 reactions and 11 genes.
The model assigns no subsystems; reactions are grouped by the KEGG pathway of their KEGG reaction, so a group may be only a fragment of its pathway. Arrows are two-way because the pipeline did not curate directions.

1. N-Methylhistamine:oxygen oxidoreductase (deaminating) (copper-containing), EC 1.4.3.4
   H2O + N(tele)-methylhistaminium + dioxygen <-> NH4(+) + hydrogen peroxide + 1-methylimidazole-4-acetaldehyde  (intracellular)
   Genes: Cyagr_3104

2. 1-(5-phospho-D-ribosyl)-ATP:diphosphate phospho-alpha-D-ribosyl-transferase, EC 2.4.2.17
   ATP + 5-phosphoribosyl diphosphate <-> diphosphate(3-) + 1-(5-phospho-D-ribosyl)-ATP  (intracellular)
   Genes: Cyagr_0611 or Cyagr_3435

3. Phosphoribosyl-ATP pyrophosphohydrolase, EC 3.6.1.31
   H(+) + diphosphate(3-) + 1-(5-phosphoribosyl)-5'-AMP <-> 1-(5-phospho-D-ribosyl)-ATP + H2O  (intracellular)
   Genes: Cyagr_3320

4. 5-Amino-2-oxopentanoate:2-oxoglutarate aminotransferase, EC 2.6.1.9
   3-(imidazol-4-yl)-2-oxopropyl phosphate(2-) + L-glutamate <-> L-histidinol phosphate(1-) + 2-oxoglutarate  (intracellular)
   Genes: Cyagr_2830

5. D-erythro-1-(Imidazol-4-yl)glycerol 3-phosphate hydro-lyase, EC 4.2.1.19
   3-(imidazol-4-yl)-2-oxopropyl phosphate(2-) + H2O <-> D-erythro-1-(imidazol-4-yl)glycerol 3-phosphate(2-)  (intracellular)
   Genes: Cyagr_2113

6. R04558, EC 2.4.2.-, 4.1.3.-
   H(+) + D-erythro-1-(imidazol-4-yl)glycerol 3-phosphate(2-) + 5-amino-1-(5-phospho-D-ribosyl)imidazole-4-carboxamide(2-) + L-glutamate <-> 5-[(5-phospho-1-deoxy-D-ribulos-1-ylimino)methylamino]-1-(5-phospho-D-ribosyl)imidazole-4-carboxamide + L-glutamine zwitterion  (intracellular)
   Genes: Cyagr_1379 or Cyagr_3289

7. N-(5'-Phospho-D-ribosylformimino)-5-amino-1- (5''-phospho-D-ribosyl)-4-imidazolecarboxamide ketol-isomerase, EC 5.3.1.16
   1-(5-phospho-D-ribosyl)-5-[(5-phospho-D-ribosylamino)methylideneamino]imidazole-4-carboxamide(4-) <-> 5-[(5-phospho-1-deoxy-D-ribulos-1-ylimino)methylamino]-1-(5-phospho-D-ribosyl)imidazole-4-carboxamide  (intracellular)
   Genes: Cyagr_0757

8. 1-(5-phospho-D-ribosyl)-AMP 1,6-hydrolase, EC 3.5.4.19
   1-(5-phospho-D-ribosyl)-5-[(5-phospho-D-ribosylamino)methylideneamino]imidazole-4-carboxamide(4-) <-> 1-(5-phosphoribosyl)-5'-AMP + H2O  (intracellular)
   Genes: Cyagr_3320

9. N-Formyl-L-aspartate amidohydrolase, EC 3.5.1.15, 3.5.1.8
   H2O + N-formyl-L-aspartate(2-) <-> formate + L-aspartate(1-)  (intracellular)
   Genes: Cyagr_1453

10. L-histidinal:NAD+ oxidoreductase, EC 1.1.1.23
   H2O + L-histidinal + NAD(+) <-> 2 H(+) + NADH(2-) + L-histidine zwitterion  (intracellular)
   Genes: Cyagr_3027

11. L-Histidinol:NAD+ oxidoreductase, EC 1.1.1.23
   H(+) + NADH(2-) + L-histidinal <-> L-histidinol(1+) + NAD(+)  (intracellular)
   Genes: Cyagr_3027